Cysteine and methionine metabolism in Mycoplasma gallisepticum NY01_2001.047-5-1P
Subsystem of Path2Models BMID000000142270, a genome-scale metabolic model of Mycoplasma gallisepticum NY01_2001.047-5-1P. It holds 4 reactions and 3 genes.
The model assigns no subsystems; reactions are grouped by the KEGG pathway of their KEGG reaction, so a group may be only a fragment of its pathway. Arrows are two-way because the pipeline did not curate directions.

1. Methylthioadenosine methylthioribohydrolase, EC 3.2.2.16, 3.2.2.9
   adenine + 5-S-methyl-5-thio-alpha-D-ribofuranose <=> 5'-S-methyl-5'-thioadenosine + H2O  (intracellular)
   Genes: HFMG01NYA_3109

2. ATP:L-methionine S-adenosyltransferase, EC 2.5.1.6
   H2O + ATP + L-methionine zwitterion <=> diphosphate(3-) + S-adenosyl-L-methionine + phosphate  (intracellular)
   Genes: HFMG01NYA_3559

3. S-Adenosyl-L-homocysteine homocysteinylribohydrolase, EC 3.2.2.9
   adenine + S-(5-deoxy-D-ribos-5-yl)-L-homocysteine zwitterion <=> S-adenosyl-L-homocysteine + H2O  (intracellular)
   Genes: HFMG01NYA_3109

4. 3-Mercaptolactate:NAD+ oxidoreductase, EC 1.1.1.27
   H(+) + NADH(2-) + 3-mercaptopyruvate <=> NAD(+) + 3-Mercaptolactate  (intracellular)
   Genes: HFMG01NYA_0474

Genes: HFMG01NYA_3109, HFMG01NYA_3559, HFMG01NYA_0474